One subsystem of 1598147.0 (lanl/friendlyNets), a genome-scale metabolic model of Planococcus faecalis: 68 reactions and 45 genes.
The model file names no subsystems; reactions are grouped by the subsystem or pathway that their identifiers have in BiGG, VMH, KEGG or MetaCyc, so a group may be only a fragment of its pathway.

reaction | equation | compartment | EC | gene rule | PMID
ATP:CMP phosphotransferase | CMP + ATP + H+ ⇌ CDP + ADP | cytosol | 2.7.4.14, 2.7.4.25 | WP_177167604.1 | -
2'-Deoxycytidine diphosphate:oxidized-thioredoxin 2'-oxidoreductase | CDP + trdrd → H2O + dCDP + trdox | cytosol | 1.17.4.1 | WP_071152852.1 or WP_078080779.1 | -
ATP:dCDP phosphotransferase | dCDP + ATP ⇌ dCTP + ADP | cytosol | 2.7.4.6 | WP_058385041.1 | -
dCTP:cytidine 5'-phosphotransferase | Cytidine + dCTP ⇌ CMP + H+ + dCDP | cytosol | 2.7.1.48 | WP_058385594.1 | -
ATP:dCMP phosphotransferase | dCMP + ATP + H+ ⇌ ADP + dCDP | cytosol | 2.7.4.14, 2.7.4.25 | WP_177167604.1 | -
dCTP:uridine 5'-phosphotransferase | Uridine + dCTP ⇌ H+ + UMP + dCDP | cytosol | 2.7.1.48 | WP_058385594.1 | -
dATP:uridine 5'-phosphotransferase | dATP + Uridine ⇌ dADP + H+ + UMP | cytosol | 2.7.1.48 | WP_058385594.1 | -
Uridine 5'-monophosphate phosphohydrolase | H2O + UMP → Phosphate + Uridine | cytosol | 3.1.3.5 | WP_071153219.1 or WP_071153070.1 or WP_078080660.1 | -
dTTP:uridine 5'-phosphotransferase | Uridine + TTP → H+ + UMP + dTDP | cytosol | 2.7.1.48 | WP_058385594.1 | -
dGTP:uridine 5'-phosphotransferase | dGTP + Uridine ⇌ H+ + UMP + dGDP | cytosol | 2.7.1.48 | WP_058385594.1 | -
ATP:UMP phosphotransferase | ATP + H+ + UMP ⇌ ADP + UDP | cytosol | 2.7.4.14, 2.7.4.22, 2.7.4.4 | WP_058384943.1 | -
dUTP:uridine 5'-phosphotransferase | Uridine + dUTP ⇌ H+ + UMP + dUDP | cytosol | 2.7.1.48 | WP_058385594.1 | -
ITP:uridine 5'-phosphotransferase | ITP + Uridine ⇌ H+ + IDP + UMP | cytosol | 2.7.1.48 | WP_058385594.1 | -
ITP:cytidine 5'-phosphotransferase | ITP + Cytidine ⇌ IDP + CMP + H+ | cytosol | 2.7.1.48 | WP_058385594.1 | -
dUTP:cytidine 5'-phosphotransferase | dUTP + Cytidine ⇌ dUDP + CMP + H+ | cytosol | 2.7.1.48 | WP_058385594.1 | -
ATP:dUDP phosphotransferase | ATP + dUDP ⇌ ADP + dUTP | cytosol | 2.7.4.6 | WP_058385041.1 | -
ATP:dUMP phosphotransferase | ATP + H+ + dUMP ⇌ ADP + dUDP | cytosol | 2.7.4.4, 2.7.4.9 | WP_078079993.1 | -
dGTP:cytidine 5'-phosphotransferase | dGTP + Cytidine ⇌ CMP + H+ + dGDP | cytosol | 2.7.1.48 | WP_058385594.1 | -
ATP:dTDP phosphotransferase | ATP + dTDP ⇌ ADP + TTP | cytosol | 2.7.4.6 | WP_058385041.1 | -
dTTP:cytidine 5'-phosphotransferase | TTP + Cytidine → CMP + H+ + dTDP | cytosol | 2.7.1.48 | WP_058385594.1 | -
ATP:dTMP phosphotransferase | ATP + H+ + dTMP ⇌ ADP + dTDP | cytosol | 2.7.4.12, 2.7.4.13, 2.7.4.9 | WP_078079993.1 | -
UTP:uridine 5'-phosphotransferase | UTP + Uridine → UDP + H+ + UMP | cytosol | 2.7.1.48 | WP_058385594.1 | -
Uridine:phosphate alpha-D-ribosyltransferase | Phosphate + Uridine ⇌ Uracil + Ribose 1-phosphate | cytosol | 2.4.2.2, 2.4.2.3 | WP_071154504.1 | -
uracil hydro-lyase (adding D-ribose 5-phosphate;pseudouridine-5'-phosphate-forming) | Uracil + ribose-5-phosphate → H2O + Pseudouridine 5'-phosphate | cytosol | 3.2.-.-, 4.2.1.70 | WP_071153275.1 | -
UMP:diphosphate phospho-alpha-D-ribosyltransferase | Uracil + PRPP → PPi + H+ + UMP | cytosol | 2.4.2.9 | WP_058384885.1 and WP_058384461.1 | -
deoxyuridine:orthophosphate 2-deoxy-D-ribosyltransferase | Phosphate + Deoxyuridine ⇌ Uracil + deoxyribose-1-phosphate | cytosol | 2.4.2.1, 2.4.2.23, 2.4.2.3 | WP_071154504.1 or WP_058385239.1 or WP_065524529.1 | -
thymidine:phosphate deoxy-alpha-D-ribosyltransferase | Thymidine + Phosphate ⇌ Thymine + deoxyribose-1-phosphate | cytosol | 2.4.2.2, 2.4.2.4 | WP_071154504.1 | -
Cytidine:orthophosphate alpha-D-ribosyltransferase | Phosphate + Cytidine ⇌ Cytosine + Ribose 1-phosphate | cytosol | 2.4.2.2 | WP_071154504.1 | -
Cytosine aminohydrolase | Cytosine + H2O + H+ → Uracil + NH3 | cytosol | 3.5.4.1 | WP_078080798.1 or WP_071152914.1 or WP_071152915.1 | -
GTP:uridine 5'-phosphotransferase | GTP + Uridine → GDP + H+ + UMP | cytosol | 2.7.1.48 | WP_058385594.1 | -
ATP:uridine 5'-phosphotransferase | ATP + Uridine → ADP + H+ + UMP | cytosol | 2.7.1.48 | WP_058385594.1 | -
dATP:cytidine 5'-phosphotransferase | dATP + Cytidine ⇌ CMP + H+ + dADP | cytosol | 2.7.1.48 | WP_058385594.1 | -
dCTP aminohydrolase | H2O + H+ + dCTP → NH3 + dUTP | cytosol | 3.5.4.13 | WP_071153195.1 | -
NADPH:oxidized-thioredoxin oxidoreductase | NADPH + H+ + trdox ⇌ NADP + trdrd | cytosol | 1.6.4.5, 1.8.1.9 | WP_071154491.1 or WP_058386504.1 or WP_071152885.1 or WP_078080235.1 | -
2'-Deoxyuridine 5'-diphosphate:oxidized-thioredoxin 2'-oxidoreductase | UDP + trdrd → H2O + dUDP + trdox | cytosol | 1.17.4.1 | WP_071152852.1 or WP_078080779.1 | -
ATP:CDP phosphotransferase | ATP + CDP ⇌ ADP + CTP | cytosol | 2.7.4.6 | WP_058385041.1 | -
CTP aminohydrolase | H2O + CTP + H+ → NH3 + UTP | cytosol | 3.5.4.13 | WP_071153195.1 | -
Uridine triphosphate pyrophosphohydrolase | H2O + UTP → PPi + 2 H+ + UMP | cytosol | 3.6.1.19, 3.6.1.8 | WP_078080001.1 | -
UTP:L-glutamine amido-ligase (ADP-forming) | H2O + ATP + L-Glutamine + UTP → ADP + Phosphate + L-Glutamate + CTP + 2 H+ | cytosol | 6.3.4.2 | WP_078080670.1 | -
CTP diphosphohydrolase (diphosphate-forming) | H2O + CTP → PPi + CMP + 2 H+ | cytosol | 3.6.1.-, 3.6.1.65, 3.6.1.8 | WP_078080001.1 | -
UTP:ammonia ligase(ADP-forming) | ATP + NH3 + UTP → ADP + Phosphate + CTP + 2 H+ | cytosol | 6.3.4.2 | WP_078080670.1 | -
UTP:cytidine 5'-phosphotransferase | UTP + Cytidine → UDP + CMP + H+ | cytosol | 2.7.1.48 | WP_058385594.1 | -
ATP:UDP phosphotransferase | ATP + UDP ⇌ ADP + UTP | cytosol | 2.7.4.6 | WP_058385041.1 | -
ATP:2'-deoxy-5-hydroxymethylcytidine-5'-diphosphate phosphotransferase | 2'-Deoxy-5-hydroxymethylcytidine-5'-diphosphate + ATP → 2'-Deoxy-5-hydroxymethylcytidine-5'-triphosphate + ADP | cytosol | 2.7.4.6 | WP_058385041.1 | -
(S)-Dihydroorotate amidohydrolase | S-Dihydroorotate + H2O ⇌ N-Carbamoyl-L-aspartate + H+ | cytosol | 3.5.2.3 | WP_071153649.1 | -
2',3'-Cyclic CMP 3'-nucleotidohydrolase | 2',3'-Cyclic CMP + H2O → 3'-CMP + H+ | cytosol | 3.1.4.16 | WP_071153094.1 | -
ATP:pseudouridine 5'-phosphotransferase | Pseudouridine + ATP → Pseudouridine 5'-phosphate + ADP + H+ | cytosol | 2.7.1.83 | WP_071153274.1 | -
Cytidine-5'-monophosphate phosphohydrolase | H2O + CMP → Phosphate + Cytidine | cytosol | 3.1.3.5, 3.1.3.91 | WP_071153219.1 or WP_071153070.1 or WP_078080660.1 | -
GTP:cytidine 5'-phosphotransferase | GTP + Cytidine → GDP + CMP + H+ | cytosol | 2.7.1.-, 2.7.1.48 | WP_058385594.1 | -
ATP:cytidine 5'-phosphotransferase | ATP + Cytidine → ADP + CMP + H+ | cytosol | 2.7.1.-, 2.7.1.213, 2.7.1.48 | WP_058385594.1 | -
Cytidine aminohydrolase | H2O + H+ + Cytidine → NH3 + Uridine | cytosol | 3.5.4.5 | WP_058385560.1 | -
2',3'-Cyclic UMP 3'-nucleotidohydrolase | 2',3'-Cyclic UMP + H2O → 3'-UMP + H+ | cytosol | 3.1.4.16 | WP_071153094.1 | -
5-Methylcytosine aminohydrolase | 5-Methylcytosine + H2O + H+ → NH3 + Thymine | cytosol | 3.5.4.1 | WP_078080798.1 or WP_071152914.1 or WP_071152915.1 | -
P1,P4-bis(5'-uridyl)-tetraphosphate uridylohydrolase | UppppU + H2O → UTP + H+ + UMP | cytosol | 3.6.1.17 | WP_071153553.1 | -
hydrogen-carbonate:L-glutamine amido-ligase (ADP-forming, carbamate-phosphorylating) | H2O + 2 ATP + L-Glutamine + H2CO3 → 2 ADP + Phosphate + L-Glutamate + 2 H+ + Carbamoylphosphate | cytosol | 6.3.5.5 | (WP_078080005.1 or WP_078080569.1) and (WP_071153231.1 or WP_071153624.1) | -
Carbamoyl-phosphate:L-aspartate carbamoyltransferase | L-Aspartate + Carbamoylphosphate → Phosphate + H+ + N-Carbamoyl-L-aspartate | cytosol | 2.1.3.2 | WP_177167579.1 | -
(S)-dihydroorotate:NAD+ oxidoreductase | NAD + S-Dihydroorotate ⇌ NADH + H+ + Orotate | cytosol | 1.3.1.14, 1.3.3.2 | WP_058384891.1 or WP_078080568.1 | -
Orotidine-5'-phosphate:diphosphate phospho-alpha-D-ribosyl-transferase | Orotate + PRPP → PPi + H+ + Orotidylic acid | cytosol | 2.4.2.10 | WP_071153626.1 | -
orotidine-5'-phosphate carboxy-lyase (UMP-forming) | Orotidylic acid + H+ → UMP + CO2 | cytosol | 4.1.1.23 | WP_245830292.1 | -
2'-Deoxycytidine 5'-monophosphate phosphohydrolase | H2O + dCMP → Deoxycytidine + Phosphate | cytosol | 3.1.3.-, 3.1.3.5 | WP_071153219.1 or WP_058384309.1 or WP_071153070.1 or WP_078080660.1 | -
ATP:deoxycitidine 5'-phosphotransferase | ATP + Deoxycytidine → ADP + H+ + dCMP | cytosol | 2.7.1.145, 2.7.1.74 | WP_058383834.1 | -
dCMP aminohydrolase | H2O + H+ + dCMP → dUMP + NH3 | cytosol | 3.5.4.12 | WP_078080333.1 | -
2'-Deoxyuridine 5'-monophosphate phosphohydrolase | H2O + dUMP → Phosphate + Deoxyuridine | cytosol | 3.1.3.5 | WP_071153219.1 or WP_071153070.1 or WP_078080660.1 | -
ATP:deoxyuridine 5'-phosphotransferase | Deoxyuridine + ATP → ADP + H+ + dUMP | cytosol | 2.7.1.21 | WP_071153047.1 | -
5,10-Methylenetetrahydrofolate:dUMP C-methyltransferase | 5-10-Methylenetetrahydrofolate + dUMP → dTMP + Dihydrofolate | cytosol | 2.1.1.45 | WP_078080456.1 | -
Thymidylate 5'-phosphohydrolase | dTMP + H2O → Phosphate + Thymidine | cytosol | 3.1.3.35, 3.1.3.5 | WP_071153219.1 or WP_071153070.1 or WP_078080660.1 | -
ATP:thymidine 5'-phosphotransferase | ATP + Thymidine → ADP + H+ + dTMP | cytosol | 2.7.1.21 | WP_071153047.1 | -
Deoxycytidine aminohydrolase | H2O + H+ + Deoxycytidine → NH3 + Deoxyuridine | cytosol | 3.5.4.14, 3.5.4.5 | WP_058385560.1 | -

Genes: WP_177167604.1, WP_058385041.1, WP_058385594.1, WP_071153219.1, WP_058384309.1, WP_071153070.1, WP_078080660.1, WP_245830292.1, WP_078080798.1, WP_071152914.1, WP_071152915.1, WP_078080333.1, WP_071153626.1, WP_071153649.1, WP_058383834.1, WP_071153094.1, WP_078080001.1, WP_071154504.1, WP_071153274.1, WP_071153047.1, WP_071153275.1, WP_058384885.1, WP_058384461.1, WP_078080670.1, WP_177167579.1, WP_071153553.1, WP_071153195.1, WP_078080005.1, WP_078080569.1, WP_071153231.1, WP_071153624.1, WP_058384891.1, WP_078080568.1, WP_078079993.1, WP_058385560.1, WP_071152852.1, WP_078080779.1, WP_058384943.1, WP_058385239.1, WP_065524529.1, WP_071154491.1, WP_058386504.1, WP_071152885.1, WP_078080235.1, WP_078080456.1

Subsystem: Pyrimidine metabolism